One subsystem of AGORA2 Helicobacter pylori Hp H 36, a genome-scale metabolic model of Helicobacter pylori Hp H 36, version 2.01: 8 reactions and 6 genes.
Reactions are grouped by the subsystem they have in other AGORA2 strains.

reaction | equation | compartment | EC | gene rule | PMID
(5-Glutamyl)-peptide:amino-acid 5-glutamyltransferase | L-3-Cyanoalanine + L-glutamate + proton <-> gamma-Glutamyl-beta-cyanoalanine + Water | cytoplasm | 2.3.2.2 | AYS58_RS06050 | -
(5-Glutamyl)-peptide:amino-acid 5-glutamyltransferase | L-3-Cyanoalanine + L-glutamate + 2 proton -> gamma-Glutamyl-3-aminopropiononitrile + Carbon dioxide + Water | cytoplasm | 2.3.2.2 | AYS58_RS06050 | -
Alanyl Aminopeptidase (Cys-Gly) | L-cysteinylglycine + Water -> L-cysteine + Glycine | cytoplasm | 3.4.11.1, 3.4.11.2, 3.4.11.23, 3.4.13.-, 3.4.13.18 | AYS58_RS07000 or WP_001018167.1 or AYS58_RS03860 | -
Gamma-Glutamylcysteine Synthetase | ATP + L-cysteine + L-glutamate -> ADP + gamma-L-Glutamyl-L-cysteine + proton + hydrogenphosphate | cytoplasm | 6.3.2.2 | - | -
Glutathione Synthetase | ATP + gamma-L-Glutamyl-L-cysteine + Glycine -> ADP + Reduced glutathione + proton + hydrogenphosphate | cytoplasm | 6.3.2.3 | - | -
Glutathione:poly(4-glutamyl-cysteinyl)glycine 4-glutamylcysteinyltransferase | (gamma-Glutamylcysteine)n-glycine + Reduced glutathione <-> [Glu(-Cys)]n+1-Gly + Glycine | cytoplasm | - | WP_001254580.1 | -
Gamma-glutamyltransferase | L-cysteinylglycine + L-glutamate -> Reduced glutathione + Water | cytoplasm | 2.3.2.2 | AYS58_RS06050 | -
trypanothione:hydroperoxide oxidoreductase | N1,N8-Bis(glutathionyl)spermidine + Hydroperoxide <-> Water + ROH + Trypanothione disulfide | cytoplasm | - | WP_000412966.1 | -

Genes: AYS58_RS06050, AYS58_RS07000, WP_001018167.1, AYS58_RS03860, WP_001254580.1, WP_000412966.1

Subsystem: Glutathione metabolism